SRR9220176.asm1 (Gibbons-Lab/2021_microbiome_course_data): Murein Biosynthesis
Organism: an organism or community that the file does not name
10 reactions and 9 genes.
The model file names no subsystems; reactions are grouped by the subsystem or pathway that their identifiers have in BiGG, VMH, KEGG or MetaCyc, so a group may be only a fragment of its pathway.

reaction | equation | compartment | EC | gene rule | PMID
Murein D,D-carboxypeptidase (murein5p3p) (periplasm) | H2O + Two linked disacharide pentapeptide and tripeptide murein units (uncrosslinked, middle of chain) -> D-Alanine + Two linked disacharide tetrapeptide and tripeptide murein units (uncrosslinked, middle of chain) | periplasm | 3.4.16.4 | k141_36_1 | -
Murein polymerizing transglycosylase | 2 Undecaprenyl-diphospho-N-acetylmuramoyl-(N-acetylglucosamine)-L-ala-D-glu-meso-2,6-diaminopimeloyl-D-ala-D-ala [cytosol] -> 2 H+ [cytosol] + Two linked disacharide pentapeptide murein units (uncrosslinked, middle of chain) [periplasm] + 2 Undecaprenyl diphosphate [cytosol] | several | - | k141_142_9 or k141_300_27 or k141_313_1 or k141_69_36 or k141_69_39 or (k141_142_9 and k141_313_1) | -
Murein crosslinking transpeptidase 1A:(A2pm->D-ala) (periplasm) | Two linked disacharide pentapeptide murein units (uncrosslinked, middle of chain) -> D-Alanine + Two disacharide linked murein units, pentapeptide crosslinked tetrapeptide (A2pm->D-ala) (middle of chain) | periplasm | - | k141_142_9 or k141_143_50 or k141_263_6 or k141_300_27 or k141_69_35 or (k141_142_9 and k141_143_50 and k141_69_35) | -
Murein D,D-carboxypeptidase (murein5px4p) (periplasm) | H2O + Two disacharide linked murein units, pentapeptide crosslinked tetrapeptide (A2pm->D-ala) (middle of chain) -> D-Alanine + Two disacharide linked murein units, tetrapeptide corsslinked tetrapeptide (A2pm->D-ala) (middle of chain) | periplasm | 3.4.16.4 | k141_36_1 | -
Murein crosslinking transpeptidase 1B:(A2pm->A2pm) (periplasm) | Two linked disacharide pentapeptide murein units (uncrosslinked, middle of chain) -> D-Alanyl-D-alanine + Two disacharide linked murein units, pentapeptide corsslinked tripeptide (A2pm->A2pm) (middle of chain) | periplasm | - | k141_142_9 or k141_143_50 or k141_300_27 | -
Murein D,D-carboxypeptidase (murein5p5p) (periplasm) | H2O + Two linked disacharide pentapeptide murein units (uncrosslinked, middle of chain) -> D-Alanine + Two linked disacharide pentapeptide and tetrapeptide murein units (uncrosslinked, middle of chain) | periplasm | 3.4.16.4 | k141_36_1 | -
Murein D,D-carboxypeptidase (murein5p4p) (periplasm) | H2O + Two linked disacharide pentapeptide and tetrapeptide murein units (uncrosslinked, middle of chain) -> D-Alanine + Two linked disacharide tetrapeptide murein units (uncrosslinked, middle of chain) | periplasm | 3.4.16.4 | k141_36_1 | -
Murein polymerizing transglycosylase 2 (three linked units) | Two linked disacharide pentapeptide murein units (uncrosslinked, middle of chain) [periplasm] + Undecaprenyl-diphospho-N-acetylmuramoyl-(N-acetylglucosamine)-L-ala-D-glu-meso-2,6-diaminopimeloyl-D-ala-D-ala [cytosol] -> H+ [cytosol] + Three linked disacharide pentapeptide murein units (uncrosslinked, middle of chain) [periplasm] + Undecaprenyl diphosphate [cytosol] | several | - | k141_142_9 or k141_313_1 or k141_69_39 or (k141_142_9 and k141_313_1) | -
Murein crosslinking transpeptidase 1A:(A2pm->D-ala) (periplasm) | Three linked disacharide pentapeptide murein units (uncrosslinked, middle of chain) -> 2 D-Alanine + Three disacharide linked murein units (pentapeptide crosslinked tetrapeptide (A2pm->D-ala) tetrapeptide corsslinked tetrapeptide (A2pm->D-ala)) (middle of chain) | periplasm | - | k141_142_9 or k141_143_50 or k141_263_6 or k141_300_27 or k141_69_35 or (k141_142_9 and k141_143_50 and k141_69_35) | -
Murein D,D-carboxypeptidase (murein5px4px4p) (periplasm) | H2O + Three disacharide linked murein units (pentapeptide crosslinked tetrapeptide (A2pm->D-ala) tetrapeptide corsslinked tetrapeptide (A2pm->D-ala)) (middle of chain) -> D-Alanine + Three disacharide linked murein units (tetrapeptide crosslinked tetrapeptide (A2pm->D-ala) & tetrapeptide corsslinked tetrapeptide (A2pm->D-ala)) (middle of chain) | periplasm | 3.4.16.4 | k141_36_1 | -

Genes: k141_142_9, k141_143_50, k141_263_6, k141_300_27, k141_69_35, k141_36_1, k141_313_1, k141_69_36, k141_69_39